A KEGG organism pathway
Organism: Rhizobium etli bv. phaseoli IE4803 (Prokaryotes > Bacteria > Alphaproteobacteria > Rhizobium)
Projected from a reference pathway through KEGG orthologs, so not all of it need apply to this organism.

[Reaction sequence 1]
1. ADP => dADP. dADP + Thioredoxin disulfide + H2O <=> Thioredoxin + ADP (R02017, EC 1.17.4.1). Catalysed by ribonucleoside-diphosphate reductase alpha chain: nrdJ (IE4803_CH01782), nrdE (IE4803_CH04102); ribonucleoside-diphosphate reductase beta chain: nrdF (IE4803_CH04101).
2. dADP <=> dATP. ATP + dADP <=> ADP + dATP (R01137, EC 2.7.4.6). Catalysed by nucleoside-diphosphate kinase: ndk (IE4803_CH01474).
3. New starting compound: GDP => dGDP. dGDP + Thioredoxin disulfide + H2O <=> GDP + Thioredoxin (R02019, EC 1.17.4.1). Catalysed by ribonucleoside-diphosphate reductase alpha chain: nrdJ, nrdE; ribonucleoside-diphosphate reductase beta chain: nrdF.
4. dGDP <=> dGTP. ATP + dGDP <=> ADP + dGTP (R01857, EC 2.7.4.6). Catalysed by nucleoside-diphosphate kinase: ndk.
5. New starting compound: CDP => dCDP. dCDP + Thioredoxin disulfide + H2O <=> Thioredoxin + CDP (R02024, EC 1.17.4.1). Catalysed by ribonucleoside-diphosphate reductase alpha chain: nrdJ, nrdE; ribonucleoside-diphosphate reductase beta chain: nrdF.
6. dCDP <=> dCTP. ATP + dCDP <=> ADP + dCTP (R02326, EC 2.7.4.6). Catalysed by nucleoside-diphosphate kinase: ndk.
7. New starting compound: UDP <=> dUDP. dUDP + Thioredoxin disulfide + H2O <=> Thioredoxin + UDP (R02018, EC 1.17.4.1). Catalysed by ribonucleoside-diphosphate reductase alpha chain: nrdJ, nrdE; ribonucleoside-diphosphate reductase beta chain: nrdF.
8. dUDP <=> dUTP. ATP + dUDP <=> ADP + dUTP (R02331, EC 2.7.4.6). Catalysed by nucleoside-diphosphate kinase: ndk.

[Reaction sequence 2]
1. UDP <=> dUDP. Reaction R02018 (nrdJ, nrdE, nrdF), as in step 7 of reaction sequence 1.
2. dUDP <=> dUTP. Reaction R02331 (ndk), as in step 8 of reaction sequence 1.
3. dUTP => dUMP. dUTP + H2O <=> dUMP + Diphosphate (R02100, EC 3.6.1.23). Catalysed by dUTP diphosphatase: dut (IE4803_CH00355).
4. dUMP => dTMP. dUMP + 5,10-Methylenetetrahydrofolate <=> Dihydrofolate + dTMP (R02101, EC 2.1.1.45). Catalysed by thymidylate synthase: IE4803_CH03007, thyA (IE4803_CH03015), IE4803_CH03016.
5. dTMP => dTDP. ATP + dTMP <=> ADP + dTDP (R02094, EC 2.7.4.9). Catalysed by dTMP kinase: tmk (IE4803_CH02173).
6. dTDP <=> dTTP. ATP + dTDP <=> ADP + dTTP (R02093, EC 2.7.4.6). Catalysed by nucleoside-diphosphate kinase: ndk.

[Reaction sequence 3]
1. IMP => Xanthosine 5'-phosphate. IMP + NAD+ + H2O <=> Xanthosine 5'-phosphate + NADH + H+ (R01130, EC 1.1.1.205). Catalysed by IMP dehydrogenase: guaB (IE4803_CH00802).
2. Xanthosine 5'-phosphate => GMP. ATP + Xanthosine 5'-phosphate + Ammonia <=> AMP + Diphosphate + GMP (R01230, EC 6.3.5.2). Catalysed by GMP synthase (glutamine-hydrolysing): IE4803_CH00264, guaA (IE4803_CH00320), IE4803_CH02578, IE4803_CH04294. Alternatively: ATP + Xanthosine 5'-phosphate + L-Glutamine + H2O <=> AMP + Diphosphate + GMP + L-Glutamate (R01231, EC 6.3.5.2). Catalysed by GMP synthase (glutamine-hydrolysing): IE4803_CH00264, guaA, IE4803_CH02578, IE4803_CH04294.
3. GMP <=> GDP. ATP + GMP <=> ADP + GDP (R00332, EC 2.7.4.8). Catalysed by guanylate kinase: gmk (IE4803_CH01457).
4. GDP <=> GTP. ATP + GDP <=> ADP + GTP (R00330, EC 2.7.4.6). Catalysed by nucleoside-diphosphate kinase: ndk.

[Reaction sequence 4]
1. UMP <=> UDP. ATP + UMP <=> ADP + UDP (R00158, EC 2.7.4.22). Catalysed by uridylate kinase: pyrH (IE4803_CH01971).
2. UDP <=> UTP. ATP + UDP <=> ADP + UTP (R00156, EC 2.7.4.6). Catalysed by nucleoside-diphosphate kinase: ndk.
3. UTP => CTP. ATP + UTP + Ammonia <=> ADP + Orthophosphate + CTP (R00571, EC 6.3.4.2). Catalysed by CTP synthase: pyrG (IE4803_CH02201). Alternatively: ATP + UTP + L-Glutamine + H2O <=> ADP + Orthophosphate + CTP + L-Glutamate (R00573, EC 6.3.4.2). Catalysed by CTP synthase: pyrG.
4. CTP <=> CDP. ATP + CDP <=> ADP + CTP (R00570, EC 2.7.4.6). Catalysed by nucleoside-diphosphate kinase: ndk.

[Reaction sequence 5 (genes listed for only part of it)]
1. AMP => IMP. Reaction R00181. No gene is listed for this step.
2. IMP => Inosine. IMP + H2O <=> Inosine + Orthophosphate (R01126, EC 3.1.3.5). Catalysed by 5'/3'-nucleotidase: surE (IE4803_CH01859); 5'-nucleotidase / UDP-sugar diphosphatase: IE4803_CH03931.
3. From the substrate of step 1: AMP => Adenosine. AMP + H2O <=> Adenosine + Orthophosphate (R00183, EC 3.1.3.5). Catalysed by 5'/3'-nucleotidase: surE; 5'-nucleotidase / UDP-sugar diphosphatase: IE4803_CH03931.
4. Adenosine => Inosine. Adenosine + H2O <=> Inosine + Ammonia (R01560, EC 3.5.4.4). Catalysed by adenosine deaminase: IE4803_CH00221; purine-nucleoside/S-methyl-5'-thioadenosine phosphorylase / adenosine deaminase: IE4803_CH03241.
5. Inosine <=> Hypoxanthine. Inosine + Orthophosphate <=> Hypoxanthine + alpha-D-Ribose 1-phosphate (R01863, EC 2.4.2.1). Catalysed by purine-nucleoside phosphorylase: deoD (IE4803_CH00216); purine-nucleoside/S-methyl-5'-thioadenosine phosphorylase / adenosine deaminase: IE4803_CH03241.
6. Hypoxanthine => Xanthine. Hypoxanthine + NAD+ + H2O <=> Xanthine + NADH + H+ (R01768, EC 1.17.1.4). Catalysed by xanthine dehydrogenase small subunit: xdhA (IE4803_CH03347); xanthine dehydrogenase large subunit: xdhB (IE4803_CH03348).
7. Xanthine => Urate. Xanthine + NAD+ + H2O <=> Urate + NADH + H+ (R02103, EC 1.17.1.4). Catalysed by xanthine dehydrogenase small subunit: xdhA; xanthine dehydrogenase large subunit: xdhB.

[Reaction sequence 6]
1. IMP => N6-(1,2-Dicarboxyethyl)-AMP. GTP + IMP + L-Aspartate <=> GDP + Orthophosphate + N6-(1,2-Dicarboxyethyl)-AMP (R01135, EC 6.3.4.4). Catalysed by adenylosuccinate synthase: purA (IE4803_CH03579).
2. N6-(1,2-Dicarboxyethyl)-AMP => AMP. N6-(1,2-Dicarboxyethyl)-AMP <=> Fumarate + AMP (R01083, EC 4.3.2.2). Catalysed by adenylosuccinate lyase: purB (IE4803_CH02326).
3. AMP <=> ADP. ATP + AMP <=> 2 ADP (R00127, EC 2.7.4.3). Catalysed by adenylate kinase: adk (IE4803_CH01709).
4. ADP <=> ATP. ATP + NDP <=> ADP + Nucleoside triphosphate (R00331, EC 2.7.4.6). Catalysed by nucleoside-diphosphate kinase: ndk.

[Reaction sequence 7]
1. GMP => Guanosine. GMP + H2O <=> Guanosine + Orthophosphate (R01227, EC 3.1.3.5). Catalysed by 5'/3'-nucleotidase: surE; 5'-nucleotidase / UDP-sugar diphosphatase: IE4803_CH03931.
2. Guanosine <=> Guanine. Guanosine + Orthophosphate <=> Guanine + alpha-D-Ribose 1-phosphate (R02147, EC 2.4.2.1). Catalysed by purine-nucleoside phosphorylase: deoD; purine-nucleoside/S-methyl-5'-thioadenosine phosphorylase / adenosine deaminase: IE4803_CH03241.
3. Guanine => Xanthine. Guanine + H2O <=> Xanthine + Ammonia (R01676, EC 3.5.4.3). Catalysed by guanine deaminase: guaD (IE4803_CH03356).
4. Xanthine => Urate. Reaction R02103 (xdhA, xdhB), as in step 7 of reaction sequence 5.

[Further reactions]
- AMP => Adenine. AMP + H2O <=> Adenine + D-Ribose 5-phosphate (R00182, EC 3.2.2.4). Catalysed by AMP nucleosidase: amn (IE4803_CH01370).
- Adenine <=> AMP. AMP + Diphosphate <=> Adenine + 5-Phospho-alpha-D-ribose 1-diphosphate (R00190, EC 2.4.2.7). Catalysed by adenine phosphoribosyltransferase: apt-1 (IE4803_CH03256), apt-2 (IE4803_PB00496).
- Adenine => Hypoxanthine. Adenine + H2O <=> Hypoxanthine + Ammonia (R01244, EC 3.5.4.2). Catalysed by adenine deaminase: ade-1 (IE4803_CH03316), ade-2 (IE4803_CH03729).
- Hypoxanthine => IMP. IMP + Diphosphate <=> Hypoxanthine + 5-Phospho-alpha-D-ribose 1-diphosphate (R01132, EC 2.4.2.8). Catalysed by hypoxanthine phosphoribosyltransferase: hpt (IE4803_CH04174).
- dGTP => Deoxyguanosine. dGTP + H2O <=> Deoxyguanosine + Triphosphate (R01856, EC 3.1.5.1). Catalysed by dGTPase: IE4803_CH01849.
- dGMP => Deoxyguanosine. dGMP + H2O <=> Deoxyguanosine + Orthophosphate (R01968, EC 3.1.3.5, 3.1.3.89). Catalysed by 5'/3'-nucleotidase: surE; 5'-nucleotidase: IE4803_CH01416; 5'-nucleotidase / UDP-sugar diphosphatase: IE4803_CH03931.
- Deoxyguanosine <=> Guanine. Deoxyguanosine + Orthophosphate <=> Guanine + 2-Deoxy-D-ribose 1-phosphate (R01969, EC 2.4.2.1). Catalysed by purine-nucleoside phosphorylase: deoD.
- Guanine => GMP. GMP + Diphosphate <=> Guanine + 5-Phospho-alpha-D-ribose 1-diphosphate (R01229, EC 2.4.2.22, 2.4.2.8). Catalysed by hypoxanthine phosphoribosyltransferase: hpt; xanthine phosphoribosyltransferase: gpt (IE4803_CH01784).
- dGMP <=> dGDP. ATP + dGMP <=> ADP + dGDP (R02090, EC 2.7.4.8). Catalysed by guanylate kinase: gmk.
- Cytosine => Uracil. Cytosine + H2O <=> Uracil + Ammonia (R00974, EC 3.5.4.1). Catalysed by cytosine/creatinine deaminase: IE4803_CH03768, codA (IE4803_PD00461).
- Uracil => UMP. UMP + Diphosphate <=> Uracil + 5-Phospho-alpha-D-ribose 1-diphosphate (R00966, EC 2.4.2.9). Catalysed by uracil phosphoribosyltransferase: upp (IE4803_CH00220).
- UMP => Uridine. UMP + H2O <=> Uridine + Orthophosphate (R00963, EC 3.1.3.5). Catalysed by 5'/3'-nucleotidase: surE; 5'-nucleotidase / UDP-sugar diphosphatase: IE4803_CH03931.
- CMP => Cytidine. CMP + H2O <=> Cytidine + Orthophosphate (R00511, EC 3.1.3.5). Catalysed by 5'/3'-nucleotidase: surE; 5'-nucleotidase / UDP-sugar diphosphatase: IE4803_CH03931.
- CMP <=> CDP. ATP + CMP <=> ADP + CDP (R00512, EC 2.7.4.25). Catalysed by CMP/dCMP kinase: cmk (IE4803_CH00112).
- Cytidine => Uridine. Cytidine + H2O <=> Uridine + Ammonia (R01878, EC 3.5.4.5). Catalysed by cytidine deaminase: cdd (IE4803_CH00215).
- dUMP => dUDP. ATP + dUMP <=> ADP + dUDP (R02098, EC 2.7.4.9). Catalysed by dTMP kinase: tmk.
- dUMP => Deoxyuridine. dUMP + H2O <=> Deoxyuridine + Orthophosphate (R02102, EC 3.1.3.5, 3.1.3.89). Catalysed by 5'/3'-nucleotidase: surE; 5'-nucleotidase: IE4803_CH01416; 5'-nucleotidase / UDP-sugar diphosphatase: IE4803_CH03931.
- Deoxyuridine => dUMP. ATP + Deoxyuridine <=> ADP + dUMP (R02099, EC 2.7.1.21). Catalysed by thymidine kinase: tdk (IE4803_CH03305).
- dCMP => Deoxycytidine. dCMP + H2O <=> Deoxycytidine + Orthophosphate (R01664, EC 3.1.3.5, 3.1.3.89). Catalysed by 5'/3'-nucleotidase: surE; 5'-nucleotidase: IE4803_CH01416; 5'-nucleotidase / UDP-sugar diphosphatase: IE4803_CH03931.
- dCMP <=> dCDP. ATP + dCMP <=> ADP + dCDP (R01665, EC 2.7.4.25). Catalysed by CMP/dCMP kinase: cmk.
- Deoxycytidine => Deoxyuridine. Deoxycytidine + H2O <=> Deoxyuridine + Ammonia (R02485, EC 3.5.4.5). Catalysed by cytidine deaminase: cdd.
- dCTP => dUTP. dCTP + H2O <=> dUTP + Ammonia (R02325, EC 3.5.4.13). Catalysed by dCTP deaminase: IE4803_CH00560.
- dTMP => Thymidine. dTMP + H2O <=> Thymidine + Orthophosphate (R01569, EC 3.1.3.5, 3.1.3.89). Catalysed by 5'/3'-nucleotidase: surE; 5'-nucleotidase: IE4803_CH01416; 5'-nucleotidase / UDP-sugar diphosphatase: IE4803_CH03931.
- Thymidine => dTMP. ATP + Thymidine <=> ADP + dTMP (R01567, EC 2.7.1.21). Catalysed by thymidine kinase: tdk.
- Thymidine <=> Thymine. Thymidine + Orthophosphate <=> Thymine + 2-Deoxy-D-ribose 1-phosphate (R01570, EC 2.4.2.4). Catalysed by thymidine phosphorylase: deoA (IE4803_CH00218).
- dTTP => dTMP. dTTP + H2O <=> dTMP + Diphosphate (R11323, EC 3.6.1.9, 3.6.1.-). Catalysed by nucleoside triphosphate diphosphatase: mazG (IE4803_CH02029); nucleoside triphosphate pyrophosphatase: IE4803_CH00002, IE4803_CH00626.
- Adenosine <=> Adenine. Adenosine + Orthophosphate <=> Adenine + alpha-D-Ribose 1-phosphate (R01561, EC 2.4.2.1). Catalysed by purine-nucleoside phosphorylase: deoD; purine-nucleoside/S-methyl-5'-thioadenosine phosphorylase / adenosine deaminase: IE4803_CH03241.
- Xanthine => Xanthosine 5'-phosphate. Xanthosine 5'-phosphate + Diphosphate <=> Xanthine + 5-Phospho-alpha-D-ribose 1-diphosphate (R02142, EC 2.4.2.22, 2.4.2.8). Catalysed by hypoxanthine phosphoribosyltransferase: hpt; xanthine phosphoribosyltransferase: gpt.
- Xanthosine 5'-phosphate => Xanthosine. Xanthosine 5'-phosphate + H2O <=> Xanthosine + Orthophosphate (R02719, EC 3.1.3.5). Catalysed by 5'/3'-nucleotidase: surE; 5'-nucleotidase / UDP-sugar diphosphatase: IE4803_CH03931.
- Xanthosine <=> Xanthine. Xanthosine + Orthophosphate <=> Xanthine + alpha-D-Ribose 1-phosphate (R02297, EC 2.4.2.1). Catalysed by purine-nucleoside phosphorylase: deoD.
- ATP => AMP. ATP + H2O <=> AMP + Diphosphate (R00087, EC 3.6.1.9). Catalysed by nucleoside triphosphate diphosphatase: mazG.
- GTP => GMP. GTP + H2O <=> GMP + Diphosphate (R00426, EC 3.6.1.9). Catalysed by nucleoside triphosphate diphosphatase: mazG.
- UTP => UMP. UTP + H2O <=> UMP + Diphosphate (R00662, EC 3.6.1.9, 3.6.1.-). Catalysed by nucleoside triphosphate diphosphatase: mazG; nucleoside triphosphate pyrophosphatase: IE4803_CH00002, IE4803_CH00626.
- CTP => CMP. CTP + H2O <=> CMP + Diphosphate (R00515, EC 3.6.1.9, 3.6.1.-). Catalysed by nucleoside triphosphate diphosphatase: mazG; nucleoside triphosphate pyrophosphatase: IE4803_CH00002, IE4803_CH00626.
- XTP => Xanthosine 5'-phosphate. XTP + H2O <=> Xanthosine 5'-phosphate + Diphosphate (R02720, EC 3.6.1.66). Catalysed by XTP/dITP diphosphohydrolase: IE4803_CH00389.
- dIDP <=> dITP. ATP + dIDP <=> ADP + dITP (R03530, EC 2.7.4.6). Catalysed by nucleoside-diphosphate kinase: ndk.
- dITP => 2'-Deoxyinosine 5'-phosphate. dITP + H2O <=> 2'-Deoxyinosine 5'-phosphate + Diphosphate (R03531, EC 3.6.1.66). Catalysed by XTP/dITP diphosphohydrolase: IE4803_CH00389.
- 2'-Deoxyinosine 5'-phosphate => Deoxyinosine. 2'-Deoxyinosine 5'-phosphate + H2O <=> Deoxyinosine + Orthophosphate (R12958, EC 3.1.3.5, 3.1.3.89). Catalysed by 5'/3'-nucleotidase: surE; 5'-nucleotidase: IE4803_CH01416; 5'-nucleotidase / UDP-sugar diphosphatase: IE4803_CH03931.
- Deoxyinosine <=> Hypoxanthine. Deoxyinosine + Orthophosphate <=> Hypoxanthine + 2-Deoxy-D-ribose 1-phosphate (R02748, EC 2.4.2.1). Catalysed by purine-nucleoside phosphorylase: deoD.
- IDP <=> ITP. ATP + IDP <=> ADP + ITP (R00722, EC 2.7.4.6). Catalysed by nucleoside-diphosphate kinase: ndk.
- dAMP <=> dADP. ATP + dAMP <=> ADP + dADP (R01547, EC 2.7.4.3). Catalysed by adenylate kinase: adk.
- dAMP => Deoxyadenosine. dAMP + H2O <=> Deoxyadenosine + Orthophosphate (R02088, EC 3.1.3.5, 3.1.3.89). Catalysed by 5'/3'-nucleotidase: surE; 5'-nucleotidase: IE4803_CH01416; 5'-nucleotidase / UDP-sugar diphosphatase: IE4803_CH03931.
- Deoxyadenosine => Deoxyinosine. Deoxyadenosine + H2O <=> Deoxyinosine + Ammonia (R02556, EC 3.5.4.4). Catalysed by adenosine deaminase: IE4803_CH00221.
- Deoxyadenosine <=> Adenine. Deoxyadenosine + Orthophosphate <=> Adenine + 2-Deoxy-D-ribose 1-phosphate (R02557, EC 2.4.2.1). Catalysed by purine-nucleoside phosphorylase: deoD.

The pathway described above: Nucleotide metabolism - Rhizobium etli bv. phaseoli IE4803
KEGG pathway rep01232
Class: Pathway map

[Modules complete in this genome]
- Adenine ribonucleotide biosynthesis, IMP => ADP,ATP (M00049)
- Guanine ribonucleotide biosynthesis, IMP => GDP,GTP (M00050)
- Pyrimidine ribonucleotide biosynthesis, UMP => UDP/UTP,CDP/CTP (M00052)
- Deoxyribonucleotide biosynthesis, ADP/GDP/CDP/UDP => dATP/dGTP/dCTP/dUTP (M00053)
- Pyrimidine deoxyribonucleotide biosynthesis, UDP => dTTP (M00938)
- Guanine ribonucleotide degradation, GMP => Urate (M00959)
- Adenine ribonucleotide degradation, AMP => Urate (M00958)
